Fluorobenzoate degradation in Legionella pneumophila subsp. fraseri
Subsystem of 91892.16 (emmamglass/PATHGENN), a genome-scale metabolic model of Legionella pneumophila subsp. fraseri. It holds 3 reactions and 5 genes.
The model file names no subsystems; reactions are grouped by the subsystem or pathway that their identifiers have in BiGG, VMH, KEGG or MetaCyc, so a group may be only a fragment of its pathway.
Identifiers like bgm:CAL15_16890 are KEGG genes, often of other species, which seem to stand in for this genome's matching genes.

- 4-Fluoromuconolactone => 3-Fluoro-cis,cis-muconate + H+ in the cytosol. 4-fluoromuconolactone lyase (decyclizing) (EC 5.5.1.1), encoded by bgm:CAL15_16890.
- 5-Fluoromuconolactone + H2O <=> F- + 2 H+ + Maleylacetate in the cytosol. 5-fluoromuconolactone lactonohydrolase (EC 3.1.1.45), encoded by eame:GXP68_19990 or xba:C7S18_18470 or lpc:LPC_1064 or aba:Acid345_2787.
- H2O + 4-Fluoromuconolactone <=> 2 H+ + F- + Maleylacetate in the cytosol. 4-fluoromuconolactone lactonohydrolase (EC 3.1.1.45), encoded by eame:GXP68_19990 or xba:C7S18_18470 or lpc:LPC_1064 or aba:Acid345_2787.

Genes: bgm:CAL15_16890, eame:GXP68_19990, xba:C7S18_18470, lpc:LPC_1064, aba:Acid345_2787